One subsystem of model (SysBioChalmers/EnzymeConstrained_humanModels), a genome-scale metabolic model of Homo sapiens: 28 reactions and 32 genes.

1. HMR_1568, EC 1.2.1.4, 1.2.1.5
   acetaldehyde + H2O + NAD+ -> acetate + 2 H+ + NADH  (cytosol)
   Genes: ALDH3B1 or ALDH1A3
   Evidence: PMID 11790142, 2060039, 2549038, 4387261, 8155713, 8328987

2. HMR_4087, EC 1.1.1.38, 1.1.1.39
   malate + NAD+ -> CO2 + NADH + pyruvate  (mitochondria)
   Genes: ME2 or ME3
   Evidence: PMID 15989682, 16171388, 4407365, 4778267, 7757881, 8106447

3. HMR_4143, EC 6.4.1.1
   ATP + HCO3- + pyruvate -> ADP + H+ + OAA + Pi  (mitochondria)
   Genes: PC
   Evidence: PMID 12437512, 7918683

4. HMR_4103, EC 4.1.1.32
   GTP + OAA -> CO2 + GDP + PEP  (mitochondria)
   Genes: PCK2
   Evidence: PMID 11851336, 14505680, 728402, 8325643, 8645161

5. HMR_4280, EC 1.1.1.27
   H+ + NADH + pyruvate <-> L-lactate + NAD+  (mitochondria)
   Genes: LDHB or LDHA or UEVLD or LDHC
   Evidence: PMID 12042361, 17045662, 7449128, 9927705, 18253497

6. HMR_4089, EC 1.1.1.38, 1.1.1.40
   malate + NADP+ -> CO2 + NADPH + pyruvate  (cytosol)
   Genes: RWDD2A or ME1
   Evidence: PMID 15989682, 16171388, 1935931, 4407365, 4778267, 7757881, 8106447

7. HMR_4091, EC 1.1.1.38, 1.1.1.40
   malate + NADP+ -> CO2 + NADPH + pyruvate  (mitochondria)
   Genes: ME2 or ME3
   Evidence: PMID 15989682, 16171388, 1935931, 4407365, 4778267, 7757881, 8106447

8. HMR_4193, EC 2.7.1.40
   CDP + H+ + PEP -> CTP + pyruvate  (cytosol)
   Genes: PKM
   Evidence: PMID 1009117, 7154942

9. HMR_8498
   acetone + H+ + NADPH + O2 -> H2O + hydroxyacetone + NADP+  (cytosol)
   Genes: CYP2E1

10. HMR_8499
   H+ + hydroxyacetone + NADPH + O2 -> 2 H2O + methylglyoxal + NADP+  (cytosol)
   Genes: CYP2E1

11. HMR_3853, EC 4.4.1.5
   GSH + methylglyoxal -> (R)-S-lactoylglutathione  (cytosol)
   Genes: GLO1 or GLOD4

12. HMR_3857, EC 3.1.2.6
   (R)-S-lactoylglutathione + H2O -> D-lactate + GSH + H+  (cytosol)
   Genes: HAGH or HAGHL

13. (R)-Lactate:Ferricytochrome-C 2-Oxidoreductase, EC 1.1.2.4
   D-lactate [cytosol] + 2 ferricytochrome C [mitochondria] -> 2 ferrocytochrome C [mitochondria] + 2 H+ [cytosol] + pyruvate [cytosol]
   Genes: CYB5D1

14. HMR_8502, EC 1.1.1.1
   (R)-S-lactoylglutathione + H+ + NADH <-> D-lactaldehyde + GSH + NAD+  (cytosol)
   Genes: ADH5

15. HMR_8504, EC 1.2.1.3
   D-lactaldehyde + H2O + NAD+ -> D-lactate + 2 H+ + NADH  (cytosol)
   Genes: ALDH3A2 or ALDH2 or ALDH1B1 or ALDH9A1 or ALDH7A1

16. HMR_8509, EC 1.1.1.21, 1.1.1.2
   D-lactaldehyde + H+ + NADPH -> NADP+ + propane-1,2-diol  (cytosol)
   Genes: AKR7A2 or AKR1B1 or AKR1A1

17. HMR_8507
   NAD+ + propane-1,2-diol -> D-lactaldehyde + H+ + NADH  (cytosol)
   Genes: PTGR3 or ADH5

18. HMR_8508
   NAD+ + propane-1,2-diol -> H+ + lactaldehyde + NADH  (cytosol)
   Genes: PTGR3 or ADH5

19. Propane-1, 2-Diol:NAD+ 1-Oxidoreductase, EC 1.1.1.21
   H+ + lactaldehyde + NADPH -> NADP+ + propane-1,2-diol  (cytosol)
   Genes: AKR1B1 or AKR1B10

20. HMR_8503, EC 1.2.1.4, 1.2.1.5
   H2O + lactaldehyde + NAD+ -> 2 H+ + L-lactate + NADH  (cytosol)
   Genes: ALDH3B1 or ALDH3A2 or ALDH9A1 or ALDH7A1 or ALDH1A3

21. HMR_8514, EC 1.1.2.4
   2 ferricytochrome C [mitochondria] + L-lactate [cytosol] -> 2 ferrocytochrome C [mitochondria] + 2 H+ [cytosol] + pyruvate [cytosol]
   Genes: CYB5D1

22. HMR_3854, EC 1.1.1.21
   H+ + methylglyoxal + NADH -> lactaldehyde + NAD+  (cytosol)
   Genes: AKR1B1 or AKR1B10

23. HMR_8497, EC 1.1.1.21, 1.1.1.2
   H+ + methylglyoxal + NADPH -> hydroxyacetone + NADP+  (cytosol)
   Genes: AKR7A2 or AKR1B1 or AKR1A1

24. HMR_8500, EC 1.1.1.21, 1.1.1.2
   H+ + hydroxyacetone + NADPH -> NADP+ + propane-1,2-diol  (cytosol)
   Genes: AKR7A2 or AKR1B1 or AKR1A1

25. HMR_8501, EC 1.1.1.79, 1.1.1.81
   H+ + methylglyoxal + NADPH -> D-lactaldehyde + NADP+  (cytosol)
   Genes: GRHPR

26. HMR_8506, EC 1.2.1.3
   H2O + lactaldehyde + NAD+ -> 2 H+ + L-lactate + NADH  (mitochondria)
   Genes: ALDH3A2 or ALDH2 or ALDH1B1 or ALDH9A1 or ALDH7A1

27. HMR_8511, EC 3.1.2.6
   (R)-S-lactoylglutathione + H2O -> D-lactate + GSH + H+  (mitochondria)
   Genes: HAGH or HAGHL

28. HMR_8516
   DHAP -> methylglyoxal + Pi  (cytosol)
   Genes: AUH

Genes: ALDH3B1, ALDH1A3, GLO1, GLOD4, AKR1B1, AKR1B10, HAGH, HAGHL, CYB5D1, ME2, ME3, RWDD2A, ME1, PCK2, PC, PKM, AKR7A2, AKR1A1, CYP2E1, GRHPR, ADH5, ALDH3A2, ALDH9A1, ALDH7A1, ALDH2, ALDH1B1, PTGR3, AUH, LDHB, LDHA, UEVLD, LDHC

Subsystem: Pyruvate metabolism